Reactions with no subsystem in Escherichia coli (genome 562.34086) (part 1 of 5)
Subsystem of BiGGr 562_34086, a genome-scale metabolic model of Escherichia coli (genome 562.34086). It holds 580 reactions and 256 genes.

1. Glycogen synthase (ADPGlc) (__Ecoli_panGEMs__GLCS1)
   ADP alpha-D-glucoside(2-) => ADP(3-) + Glycogen + hydron  (cytosol)
   Genes: NAKBLPNE_01611

2. Glycogen phosphorylase (__Ecoli_panGEMs__GLCP)
   Glycogen + phosphate => D-glucopyranose 1-phosphate(2-)  (cytosol)
   Genes: NAKBLPNE_01612 or NAKBLPNE_01624

3. Maltodextrin phosphorylase (maltoheptaose) (__Ecoli_panGEMs__MLTP3)
   Maltoheptaose + phosphate <=> D-glucopyranose 1-phosphate(2-) + Maltohexaose  (cytosol)
   Genes: NAKBLPNE_01624

4. Maltodextrin phosphorylase (maltohexaose) (__Ecoli_panGEMs__MLTP2)
   Maltohexaose + phosphate <=> D-glucopyranose 1-phosphate(2-) + Maltopentaose  (cytosol)
   Genes: NAKBLPNE_01624

5. Maltodextrin glucosidase (maltopentaose) (__Ecoli_panGEMs__MLTG3)
   H2O + Maltopentaose => D-glucopyranose + Maltotetraose  (cytosol)
   Genes: NAKBLPNE_00020

6. Maltodextrin glucosidase (maltotetraose) (__Ecoli_panGEMs__MLTG2)
   H2O + Maltotetraose => D-glucopyranose + Maltotriose  (cytosol)
   Genes: NAKBLPNE_00020

7. Maltodextrin glucosidase (maltotriose) (__Ecoli_panGEMs__MLTG1)
   H2O + Maltotriose => D-glucopyranose + maltose  (cytosol)
   Genes: NAKBLPNE_00020

8. Amylomaltase (maltopentaose) (__Ecoli_panGEMs__AMALT3)
   maltose + Maltopentaose => D-glucopyranose + Maltohexaose  (cytosol)
   Genes: NAKBLPNE_01625

9. Maltodextrin glucosidase (maltohexaose) (__Ecoli_panGEMs__MLTG4)
   H2O + Maltohexaose => D-glucopyranose + Maltopentaose  (cytosol)
   Genes: NAKBLPNE_00020

10. Maltodextrin phosphorylase (maltopentaose) (__Ecoli_panGEMs__MLTP1)
   Maltopentaose + phosphate <=> D-glucopyranose 1-phosphate(2-) + Maltotetraose  (cytosol)
   Genes: NAKBLPNE_01624

11. Amylomaltase (maltotetraose) (__Ecoli_panGEMs__AMALT2)
   maltose + Maltotetraose => D-glucopyranose + Maltopentaose  (cytosol)
   Genes: NAKBLPNE_01625

12. Amylomaltase (maltohexaose) (__Ecoli_panGEMs__AMALT4)
   maltose + Maltohexaose => D-glucopyranose + Maltoheptaose  (cytosol)
   Genes: NAKBLPNE_01625

13. Maltodextrin glucosidase (maltoheptaose) (__Ecoli_panGEMs__MLTG5)
   H2O + Maltoheptaose => D-glucopyranose + Maltohexaose  (cytosol)
   Genes: NAKBLPNE_00020

14. Amylomaltase (maltotriose) (__Ecoli_panGEMs__AMALT1)
   maltose + Maltotriose => D-glucopyranose + Maltotetraose  (cytosol)
   Genes: NAKBLPNE_01625

15. 1,4-alpha-glucan branching enzyme (glycogen -> bglycogen) (__Ecoli_panGEMs__GLBRAN2)
   Glycogen => Branching glycogen  (cytosol)
   Genes: NAKBLPNE_01608

16. Glycogen phosphorylase (__Ecoli_panGEMs__GLCP2)
   Branching glycogen + phosphate => D-glucopyranose 1-phosphate(2-)  (cytosol)
   Genes: NAKBLPNE_01624 or NAKBLPNE_01612

17. 1,4-alpha-glucan branching enzyme (glycogen -> bglycogen) (__Ecoli_panGEMs__GLBRAN2:2)
   Branching glycogen => Glycogen  (cytosol)
   Genes: NAKBLPNE_01609

18. Biomass reaction (__Ecoli_panGEMs__BIOMASS_Ec_iML1515_WT_75p37M)
   0.000223 (6R)-10-formyltetrahydrofolate(2-) [cytosol] + 0.000223 2-demethylmenaquinol-8 [cytosol] + 2.5e-05 di-mu-sulfido-diiron(2+) [cytosol] + 0.000248 tetra-mu3-sulfido-tetrairon(2+) [cytosol] + 0.000223 5-Methyltetrahydrofolate [cytosol] + 0.000279 acetyl-CoA(4-) [cytosol] + 0.000223 cobamamide [cytosol] + 0.499149 L-alanine [cytosol] + 0.000223 (S)-S-adenosyl-L-methionine [cytosol] + 0.28742 L-argininium(1+) [cytosol] + 0.234232 L-asparagine [cytosol] + 0.234232 L-aspartate(1-) [cytosol] + 75.5522 ATP(4-) [cytosol] + 2e-06 biotinate [cytosol] + 0.004952 calcium(2+) [cytosol] + 0.000223 chorismate(2-) [cytosol] + 0.004952 chloride [cytosol] + 0.002944 Cardiolipin (tetrahexadecanoyl, n-C16:0) [periplasm] + 0.00229 Cardiolipin (tetrahexadec-9-enoyl, n-C16:1) [periplasm] + 0.00118 Cardiolipin (tetraoctadec-11-enoyl, n-C18:1) [periplasm] + 0.000168 coenzyme A(4-) [cytosol] + 2.4e-05 cobalt(2+) [cytosol] + 0.008151 Core oligosaccharide lipid A [extracellular space] + 0.129799 CTP(4-) [cytosol] + 0.000674 copper(2+) [cytosol] + 0.088988 L-cysteine zwitterion [cytosol] + 0.024805 dATP(4-) [cytosol] + 0.025612 dCTP(4-) [cytosol] + 0.025612 dGTP(4-) [cytosol] + 0.024805 dTTP(4-) [cytosol] + 0.000223 enterobactin [cytosol] + 0.000223 FAD [cytosol] + 0.006388 iron(2+) [cytosol] + 0.007428 iron(3+) [cytosol] + 0.255712 L-glutamine [cytosol] + 0.255712 L-glutamate(1-) [cytosol] + 0.595297 glycine [cytosol] + 0.154187 Glycogen [cytosol] + 0.000223 glutathionate(1-) [cytosol] + 0.209121 GTP(4-) [cytosol] + 70.0288 H2O [cytosol] + 0.000223 ferroheme o(2-) [cytosol] + 0.092056 L-histidine zwitterion [cytosol] + 0.282306 L-isoleucine zwitterion [cytosol] + 0.18569 potassium(1+) [cytosol] + 0.437778 L-leucine zwitterion [cytosol] + 3e-06 Lipoate (protein bound) [cytosol] + 0.333448 L-lysinium(1+) [cytosol] + 3.1e-05 malonyl-CoA(5-) [cytosol] + 0.149336 L-methionine [cytosol] + 0.008253 magnesium(2+) [cytosol] + 0.000223 (6R)-5,10-methylenetetrahydrofolate(2-) [cytosol] + 0.000658 manganese(2+) [cytosol] + 7e-06 molybdate [cytosol] + 7e-06 Molybdopterin cytosine dinucleotide [cytosol] + 7e-06 Molybdopterin guanine dinucleotide [cytosol] + 0.000223 menaquinol-8 [cytosol] + 0.001345 Two linked disacharide tripeptide murein units (uncrosslinked, middle of chain) [periplasm] + 0.000605 Two disacharide linked murein units, tripeptide crosslinked tetrapeptide (A2pm->D-ala) (middle of chain) [periplasm] + 0.005381 Two linked disacharide tetrapeptide murein units (uncrosslinked, middle of chain) [periplasm] + 0.005448 Two disacharide linked murein units, tetrapeptide corsslinked tetrapeptide (A2pm->D-ala) (middle of chain) [periplasm] + 0.000673 Three disacharide linked murein units (tetrapeptide crosslinked tetrapeptide (A2pm->D-ala) & tetrapeptide corsslinked tetrapeptide (A2pm->D-ala)) (middle of chain) [periplasm] + 0.001787 NAD(1-) [cytosol] + 4.5e-05 NADH(2-) [cytosol] + 0.000112 NADP(3-) [cytosol] + 0.000335 NADPH(4-) [cytosol] + 0.012379 ammonium [cytosol] + 0.000307 nickel(2+) [cytosol] + 0.044164 1,2-dihexadecanoyl-sn-glycero-3-phosphoethanolamine zwitterion [periplasm] + 0.03435 Phosphatidylethanolamine (dihexadec-9enoyl, n-C16:1) [periplasm] + 0.017704 Phosphatidylethanolamine (dioctadec-11-enoyl, n-C18:1) [periplasm] + 0.010599 Phosphatidylglycerol (dihexadecanoyl, n-C16:0) [periplasm] + 0.008244 Phosphatidylglycerol (dihexadec-9-enoyl, n-C16:1) [periplasm] + 0.004249 Phosphatidylglycerol (dioctadec-11-enoyl, n-C18:1) [periplasm] + 0.180021 L-phenylalanine zwitterion [cytosol] + 0.000223 ferroheme b(2-) [cytosol] + 0.214798 L-proline [cytosol] + 0.03327 1,4-butanediammonium [cytosol] + 0.000223 pyridoxal 5'-phosphate(2-) [cytosol] + 0.000223 ubiquinol-8 [cytosol] + 0.000223 riboflavin [cytosol] + 0.209684 L-serine [cytosol] + 0.000223 siroheme(8-) [cytosol] + 0.004126 sulfate [cytosol] + 0.006744 spermidine(3+) [cytosol] + 9.8e-05 succinyl-CoA(5-) [cytosol] + 0.000223 (6S)-5,6,7,8-tetrahydrofolate(2-) [cytosol] + 0.000223 thiamine(1+) diphosphate(3-) [cytosol] + 0.246506 L-threonine zwitterion [cytosol] + 0.055234 L-tryptophan zwitterion [cytosol] + 0.133993 L-tyrosine [cytosol] + 5.5e-05 ditrans,polycis-undecaprenyl diphosphate(3-) [cytosol] + 0.140101 UTP(4-) [cytosol] + 0.411184 L-valine zwitterion [cytosol] + 0.000324 zinc(2+) [cytosol] => 75.3772 ADP(3-) [cytosol] + 75.3772 hydron [cytosol] + 75.3732 phosphate [cytosol] + 0.749831 diphosphate(3-) [cytosol]

19. Ribonucleoside-diphosphate reductase (ADP) (__Ecoli_panGEMs__RNDR1)
   ADP(3-) + Reduced thioredoxin => dADP(3-) + H2O + Oxidized thioredoxin  (cytosol)
   Genes: (NAKBLPNE_02536 and NAKBLPNE_02900 and NAKBLPNE_02899) or (NAKBLPNE_01154 and NAKBLPNE_02900 and NAKBLPNE_02899)

20. Thioredoxin reductase (NADPH) (__Ecoli_panGEMs__TRDR)
   hydron + NADPH(4-) + Oxidized thioredoxin => NADP(3-) + Reduced thioredoxin  (cytosol)
   Genes: (NAKBLPNE_03013 and NAKBLPNE_01154) or (NAKBLPNE_02536 and NAKBLPNE_03013)

21. Ribonucleoside-diphosphate reductase (CDP) (__Ecoli_panGEMs__RNDR3)
   CDP(3-) + Reduced thioredoxin => dCDP(3-) + H2O + Oxidized thioredoxin  (cytosol)
   Genes: (NAKBLPNE_01154 and NAKBLPNE_02900 and NAKBLPNE_02899) or (NAKBLPNE_02536 and NAKBLPNE_02900 and NAKBLPNE_02899)

22. Ribonucleoside-diphosphate reductase (UDP) (__Ecoli_panGEMs__RNDR4)
   Reduced thioredoxin + UDP(3-) => dUDP(3-) + H2O + Oxidized thioredoxin  (cytosol)
   Genes: (NAKBLPNE_01154 and NAKBLPNE_02900 and NAKBLPNE_02899) or (NAKBLPNE_02900 and NAKBLPNE_02899 and NAKBLPNE_02536)

23. Phosphoadenylyl-sulfate reductase (thioredoxin) (__Ecoli_panGEMs__PAPSR)
   3'-phosphonato-5'-adenylyl sulfate(4-) + Reduced thioredoxin => 2 hydron + adenosine 3',5'-bismonophosphate(4-) + sulfite + Oxidized thioredoxin  (cytosol)
   Genes: (NAKBLPNE_02536 and NAKBLPNE_02362) or (NAKBLPNE_01154 and NAKBLPNE_02362)

24. FMN adenylyltransferase (__Ecoli_panGEMs__FMNAT)
   ATP(4-) + FMN + hydron => FAD + diphosphate(3-)  (cytosol)
   Genes: NAKBLPNE_00365

25. Glutamyl-tRNA reductase (__Ecoli_panGEMs__GLUTRR)
   L-Glutamyl-tRNA(Glu) + hydron + NADPH(4-) => (S)-4-amino-5-oxopentanoic acid + NADP(3-) + TRNA (Glu)  (cytosol)
   Genes: NAKBLPNE_03420

26. Glutamyl-tRNA synthetase (__Ecoli_panGEMs__GLUTRS)
   ATP(4-) + L-glutamate(1-) + TRNA (Glu) => adenosine 5'-monophosphate(2-) + L-Glutamyl-tRNA(Glu) + diphosphate(3-)  (cytosol)
   Genes: NAKBLPNE_02728

27. glutamate dehydrogenase (NADP) (GLUDy_1)
   L-glutamate(1-) + H2O + NADP(3-) <=> 2-oxoglutarate(2-) + hydron + NADPH(4-) + ammonium  (cytosol)
   Genes: NAKBLPNE_04106 or (NAKBLPNE_01820 and NAKBLPNE_01821)

28. Beta-ketoacyl-ACP synthase (__Ecoli_panGEMs__KAS14)
   Acetyl-ACP + hydron + Malonyl-[acyl-carrier protein] => Acyl carrier protein + Acetoacetyl-ACP + CO2  (cytosol)
   Genes: NAKBLPNE_02804 or NAKBLPNE_03207

29. Acyl-[acyl-carrier-protein] synthetase (n-C14:0) (__Ecoli_panGEMs__AACPS1)
   Acyl carrier protein + ATP(4-) + tetradecanoate => adenosine 5'-monophosphate(2-) + Myristoyl-ACP (n-C14:0ACP) + diphosphate(3-)  (cytosol)
   Genes: NAKBLPNE_03206 and NAKBLPNE_02275

30. Endotoxin Synthesis (myristoyl transferase) (__Ecoli_panGEMs__EDTXS2)
   KDO(2)-lipid IV(A) with laurate + Myristoyl-ACP (n-C14:0ACP) => Acyl carrier protein + (Kdo)2-lipid A(6-) (E. coli)  (cytosol)
   Genes: NAKBLPNE_04199

31. Malonyl-CoA-ACP transacylase (__Ecoli_panGEMs__MCOATA)
   Acyl carrier protein + malonyl-CoA(5-) <=> coenzyme A(4-) + Malonyl-[acyl-carrier protein]  (cytosol)
   Genes: NAKBLPNE_03206 and NAKBLPNE_03204

32. Malonyl-ACP decarboxylase (__Ecoli_panGEMs__MACPD)
   hydron + Malonyl-[acyl-carrier protein] => Acetyl-ACP + CO2  (cytosol)
   Genes: NAKBLPNE_02804

33. Acetyl-CoA ACP transacylase (__Ecoli_panGEMs__ACOATA)
   Acyl carrier protein + acetyl-CoA(4-) <=> Acetyl-ACP + coenzyme A(4-)  (cytosol)
   Genes: NAKBLPNE_03206 and NAKBLPNE_03203

34. Acyl-carrier protein synthase (__Ecoli_panGEMs__ACPS1)
   Apoprotein + coenzyme A(4-) => Acyl carrier protein + hydron + adenosine 3',5'-bismonophosphate(4-)  (cytosol)
   Genes: NAKBLPNE_02558 or NAKBLPNE_01565

35. Acyl-[acyl-carrier-protein] synthetase  (n-C14:1) (__Ecoli_panGEMs__AACPS2)
   Acyl carrier protein + ATP(4-) + myristoleate => adenosine 5'-monophosphate(2-) + diphosphate(3-) + Cis-tetradec-7-enoyl-[acyl-carrier protein] (n-C14:1)  (cytosol)
   Genes: NAKBLPNE_03206 and NAKBLPNE_02275

36. 3-oxoacyl-[acyl-carrier-protein] synthase (n-C16:1) (__Ecoli_panGEMs__3OAS161)
   hydron + Malonyl-[acyl-carrier protein] + Cis-tetradec-7-enoyl-[acyl-carrier protein] (n-C14:1) => 3-oxo-cis-palm-9-eoyl-[acyl-carrier protein] + Acyl carrier protein + CO2  (cytosol)
   Genes: NAKBLPNE_02804

37. 3-oxoacyl-[acyl-carrier-protein] reductase (n-C16:1) (__Ecoli_panGEMs__3OAR161)
   3-oxo-cis-palm-9-eoyl-[acyl-carrier protein] + hydron + NADPH(4-) => (R)-3-hydroxy-cis-palm-9-eoyl-[acyl-carrier protein] + NADP(3-)  (cytosol)
   Genes: NAKBLPNE_03205

38. 3-hydroxyacyl-[acyl-carrier-protein] dehydratase (n-C16:1) (__Ecoli_panGEMs__3HAD161)
   (R)-3-hydroxy-cis-palm-9-eoyl-[acyl-carrier protein] => H2O + Trans-3-cis-9-palmitoleoyl-[acyl-carrier protein]  (cytosol)
   Genes: NAKBLPNE_03080 or NAKBLPNE_00206

39. Enoyl-[acyl-carrier-protein] reductase (NADH) (n-C16:1) (__Ecoli_panGEMs__EAR161x)
   hydron + NADH(2-) + Trans-3-cis-9-palmitoleoyl-[acyl-carrier protein] => Cis-hexadec-9-enoyl-[acyl-carrier protein] (n-C16:1) + NAD(1-)  (cytosol)
   Genes: NAKBLPNE_03570

40. Endotoxin Synthesis (palmitoleoyl ACP) (__Ecoli_panGEMs__EDTXS3)
   Cis-hexadec-9-enoyl-[acyl-carrier protein] (n-C16:1) + (KDO)2-lipid IVA(6-) => Acyl carrier protein + KDO(2)-lipid IV(A) with palmitoleoyl  (cytosol)
   Genes: NAKBLPNE_02753

41. Acyl-[acyl-carrier-protein] synthetase  (n-C16:0) (__Ecoli_panGEMs__AACPS3)
   Acyl carrier protein + ATP(4-) + hexadecanoate => adenosine 5'-monophosphate(2-) + Palmitoyl-ACP (n-C16:0ACP) + diphosphate(3-)  (cytosol)
   Genes: NAKBLPNE_03206 and NAKBLPNE_02275

42. Glycerol-3-phosphate acyltransferase (C16:0) (__Ecoli_panGEMs__G3PAT160)
   sn-glycerol 3-phosphate(2-) + Palmitoyl-ACP (n-C16:0ACP) => 1-palmitoyl-sn-glycerol 3-phosphate(2-) + Acyl carrier protein  (cytosol)
   Genes: NAKBLPNE_03206 and NAKBLPNE_00804

43. 1-hexadecanoyl-sn-glycerol 3-phosphate O-acyltransferase (n-C16:0) (__Ecoli_panGEMs__AGPAT160)
   1-palmitoyl-sn-glycerol 3-phosphate(2-) + Palmitoyl-ACP (n-C16:0ACP) => Acyl carrier protein + 1,2-dihexadecanoyl-sn-glycerol-3-phosphate(2-)  (cytosol)
   Genes: NAKBLPNE_02013

44. Acyl-[acyl-carrier-protein] synthetase  (n-C16:1) (__Ecoli_panGEMs__AACPS4)
   Acyl carrier protein + ATP(4-) + palmitoleate => adenosine 5'-monophosphate(2-) + Cis-hexadec-9-enoyl-[acyl-carrier protein] (n-C16:1) + diphosphate(3-)  (cytosol)
   Genes: NAKBLPNE_02275 and NAKBLPNE_03206

45. 3-oxoacyl-[acyl-carrier-protein] synthase (n-C18:1) (__Ecoli_panGEMs__3OAS181)
   hydron + Cis-hexadec-9-enoyl-[acyl-carrier protein] (n-C16:1) + Malonyl-[acyl-carrier protein] => 3-oxo-cis-vacc-11-enoyl-[acyl-carrier protein] + Acyl carrier protein + CO2  (cytosol)
   Genes: NAKBLPNE_03207

46. 3-oxoacyl-[acyl-carrier-protein] reductase (n-C18:1) (__Ecoli_panGEMs__3OAR181)
   3-oxo-cis-vacc-11-enoyl-[acyl-carrier protein] + hydron + NADPH(4-) => (R)-3-hydroxy-cis-vacc-11-enoyl-[acyl-carrier protein] + NADP(3-)  (cytosol)
   Genes: NAKBLPNE_03205

47. 3-hydroxyacyl-[acyl-carrier-protein] dehydratase (n-C18:1) (__Ecoli_panGEMs__3HAD181)
   (R)-3-hydroxy-cis-vacc-11-enoyl-[acyl-carrier protein] => H2O + Trans-3-cis-11-vacceoyl-[acyl-carrier protein]  (cytosol)
   Genes: NAKBLPNE_03080 or NAKBLPNE_00206

48. Enoyl-[acyl-carrier-protein] reductase (NADH) (n-C18:1) (__Ecoli_panGEMs__EAR181x)
   hydron + NADH(2-) + Trans-3-cis-11-vacceoyl-[acyl-carrier protein] => NAD(1-) + Cis-octadec-11-enoyl-[acyl-carrier protein] (n-C18:1)  (cytosol)
   Genes: NAKBLPNE_03570

49. Glycerol-3-phosphate acyltransferase (C18:1) (__Ecoli_panGEMs__G3PAT181)
   sn-glycerol 3-phosphate(2-) + Cis-octadec-11-enoyl-[acyl-carrier protein] (n-C18:1) => 1-octadec-11-enoyl-sn-glycerol 3-phosphate + Acyl carrier protein  (cytosol)
   Genes: NAKBLPNE_03206 and NAKBLPNE_00804

50. 1-octadec-7-enoyl-sn-glycerol 3-phosphate O-acyltransferase (n-C18:1) (__Ecoli_panGEMs__AGPAT181)
   1-octadec-11-enoyl-sn-glycerol 3-phosphate + Cis-octadec-11-enoyl-[acyl-carrier protein] (n-C18:1) => Acyl carrier protein + 1,2-dioctadec-11-enoyl-sn-glycerol 3-phosphate  (cytosol)
   Genes: NAKBLPNE_02013

51. UDP-N-acetylglucosamine acyltransferase (__Ecoli_panGEMs__UAGAAT)
   (R)-3-Hydroxytetradecanoyl-[acyl-carrier protein] + UDP-N-acetyl-alpha-D-glucosamine(2-) <=> Acyl carrier protein + UDP-3-O-[(3R)-3-hydroxytetradecanoyl]-N-acetylglucosamine(2-)  (cytosol)
   Genes: NAKBLPNE_03206 and NAKBLPNE_00205

52. Acyl-[acyl-carrier-protein] synthetase  (n-C18:1) (__Ecoli_panGEMs__AACPS5)
   Acyl carrier protein + ATP(4-) + oleate => adenosine 5'-monophosphate(2-) + Cis-octadec-11-enoyl-[acyl-carrier protein] (n-C18:1) + diphosphate(3-)  (cytosol)
   Genes: NAKBLPNE_03206 and NAKBLPNE_02275

53. Acyl-(acyl carrier protein):phosphate acyltransferase (C18:1) (__Ecoli_panGEMs__ACPPAT181)
   hydron + Cis-octadec-11-enoyl-[acyl-carrier protein] (n-C18:1) + phosphate => Acyl carrier protein + Octadecanoyl-phosphate (n-C18:1)  (cytosol)
   Genes: NAKBLPNE_03206 and NAKBLPNE_03202

54. Acyl-[acyl-carrier-protein] synthetase  (n-C10:0) (__Ecoli_panGEMs__AACPS8)
   Acyl carrier protein + ATP(4-) + decanoate => adenosine 5'-monophosphate(2-) + Decanoyl-ACP (n-C10:0ACP) + diphosphate(3-)  (cytosol)
   Genes: NAKBLPNE_03206 and NAKBLPNE_02275

55. 3-oxoacyl-[acyl-carrier-protein] synthase (n-C12:0) (__Ecoli_panGEMs__3OAS120)
   Decanoyl-ACP (n-C10:0ACP) + hydron + Malonyl-[acyl-carrier protein] => 3-Oxododecanoyl-[acyl-carrier protein] + Acyl carrier protein + CO2  (cytosol)
   Genes: NAKBLPNE_03207 or NAKBLPNE_02804

56. 3-oxoacyl-[acyl-carrier-protein] reductase (n-C12:0) (__Ecoli_panGEMs__3OAR120)
   3-Oxododecanoyl-[acyl-carrier protein] + hydron + NADPH(4-) <=> (R)-3-Hydroxydodecanoyl-[acyl-carrier protein] + NADP(3-)  (cytosol)
   Genes: NAKBLPNE_03205

57. 3-hydroxyacyl-[acyl-carrier-protein] dehydratase (n-C12:0) (__Ecoli_panGEMs__3HAD120)
   (R)-3-Hydroxydodecanoyl-[acyl-carrier protein] => H2O + Trans-Dodec-2-enoyl-[acyl-carrier protein]  (cytosol)
   Genes: NAKBLPNE_00206 or NAKBLPNE_03080

58. Enoyl-[acyl-carrier-protein] reductase (NADPH) (n-C12:0) (__Ecoli_panGEMs__EAR120y)
   hydron + NADPH(4-) + Trans-Dodec-2-enoyl-[acyl-carrier protein] => Dodecanoyl-ACP (n-C12:0ACP) + NADP(3-)  (cytosol)
   Genes: NAKBLPNE_03570

59. Endotoxin Synthesis (lauroyl transferase) (__Ecoli_panGEMs__EDTXS1)
   Dodecanoyl-ACP (n-C12:0ACP) + (KDO)2-lipid IVA(6-) => Acyl carrier protein + KDO(2)-lipid IV(A) with laurate  (cytosol)
   Genes: NAKBLPNE_03165

60. Acyl-[acyl-carrier-protein] synthetase  (n-C8:0) (__Ecoli_panGEMs__AACPS9)
   Acyl carrier protein + ATP(4-) + octanoate => adenosine 5'-monophosphate(2-) + Octanoyl-ACP (n-C8:0ACP) + diphosphate(3-)  (cytosol)
   Genes: NAKBLPNE_03206 and NAKBLPNE_02275

61. 3-oxoacyl-[acyl-carrier-protein] synthase (n-C10:0) (__Ecoli_panGEMs__3OAS100)
   hydron + Malonyl-[acyl-carrier protein] + Octanoyl-ACP (n-C8:0ACP) => 3-Oxodecanoyl-[acyl-carrier protein] + Acyl carrier protein + CO2  (cytosol)
   Genes: NAKBLPNE_02804 or NAKBLPNE_03207

62. 3-oxoacyl-[acyl-carrier-protein] reductase (n-C10:0) (__Ecoli_panGEMs__3OAR100)
   3-Oxodecanoyl-[acyl-carrier protein] + hydron + NADPH(4-) <=> (R)-3-Hydroxydecanoyl-[acyl-carrier protein] + NADP(3-)  (cytosol)
   Genes: NAKBLPNE_03205

63. 3-hydroxyacyl-[acyl-carrier-protein] dehydratase (n-C10:0) (__Ecoli_panGEMs__3HAD100)
   (R)-3-Hydroxydecanoyl-[acyl-carrier protein] => H2O + Trans-Dec-2-enoyl-[acyl-carrier protein]  (cytosol)
   Genes: NAKBLPNE_03080 or NAKBLPNE_00206

64. Trans-2-decenoyl-ACP isomerase (__Ecoli_panGEMs__T2DECAI)
   Trans-Dec-2-enoyl-[acyl-carrier protein] <=> Cis-dec-3-enoyl-[acyl-carrier protein] (n-C10:1)  (cytosol)
   Genes: NAKBLPNE_03080

65. 3-oxoacyl-[acyl-carrier-protein] synthase (n-C12:1) (__Ecoli_panGEMs__3OAS121)
   Cis-dec-3-enoyl-[acyl-carrier protein] (n-C10:1) + hydron + Malonyl-[acyl-carrier protein] => 3-oxo-cis-dodec-5-enoyl-[acyl-carrier protein] + Acyl carrier protein + CO2  (cytosol)
   Genes: NAKBLPNE_02804

66. 3-oxoacyl-[acyl-carrier-protein] reductase (n-C12:1) (__Ecoli_panGEMs__3OAR121)
   3-oxo-cis-dodec-5-enoyl-[acyl-carrier protein] + hydron + NADPH(4-) => (R)-3-hydroxy-cis-dodec-5-enoyl-[acyl-carrier protein] + NADP(3-)  (cytosol)
   Genes: NAKBLPNE_03205

67. 3-hydroxyacyl-[acyl-carrier-protein] dehydratase (n-C12:1) (__Ecoli_panGEMs__3HAD121)
   (R)-3-hydroxy-cis-dodec-5-enoyl-[acyl-carrier protein] => H2O + Trans-3-cis-5-dodecenoyl-[acyl-carrier protein]  (cytosol)
   Genes: NAKBLPNE_03080 or NAKBLPNE_00206

68. Enoyl-[acyl-carrier-protein] reductase (NADPH) (n-C12:1) (__Ecoli_panGEMs__EAR121y)
   hydron + NADPH(4-) + Trans-3-cis-5-dodecenoyl-[acyl-carrier protein] => Cis-dodec-5-enoyl-[acyl-carrier protein] (n-C12:1) + NADP(3-)  (cytosol)
   Genes: NAKBLPNE_03570

69. 3-oxoacyl-[acyl-carrier-protein] synthase (n-C14:1) (__Ecoli_panGEMs__3OAS141)
   Cis-dodec-5-enoyl-[acyl-carrier protein] (n-C12:1) + hydron + Malonyl-[acyl-carrier protein] => 3-oxo-cis-myristol-7-eoyl-[acyl-carrier protein] + Acyl carrier protein + CO2  (cytosol)
   Genes: NAKBLPNE_02804

70. 3-oxoacyl-[acyl-carrier-protein] reductase (n-C14:1) (__Ecoli_panGEMs__3OAR141)
   3-oxo-cis-myristol-7-eoyl-[acyl-carrier protein] + hydron + NADPH(4-) => (R)-3-hydroxy-cis-myristol-7-eoyl-[acyl-carrier protein] + NADP(3-)  (cytosol)
   Genes: NAKBLPNE_03205

71. 3-hydroxyacyl-[acyl-carrier-protein] dehydratase (n-C14:1) (__Ecoli_panGEMs__3HAD141)
   (R)-3-hydroxy-cis-myristol-7-eoyl-[acyl-carrier protein] => H2O + Trans-3-cis-7-myristoleoyl-[acyl-carrier protein]  (cytosol)
   Genes: NAKBLPNE_03080 or NAKBLPNE_00206

72. Enoyl-[acyl-carrier-protein] reductase (NADPH) (n-C14:1) (__Ecoli_panGEMs__EAR141y)
   hydron + NADPH(4-) + Trans-3-cis-7-myristoleoyl-[acyl-carrier protein] => NADP(3-) + Cis-tetradec-7-enoyl-[acyl-carrier protein] (n-C14:1)  (cytosol)
   Genes: NAKBLPNE_03570

73. Glycerol-3-phosphate acyltransferase (C14:1) (__Ecoli_panGEMs__G3PAT141)
   sn-glycerol 3-phosphate(2-) + Cis-tetradec-7-enoyl-[acyl-carrier protein] (n-C14:1) => 1-tetradec-7-enoyl-sn-glycerol 3-phosphate + Acyl carrier protein  (cytosol)
   Genes: NAKBLPNE_03206 and NAKBLPNE_00804

74. 1-tetradec-7-enoyl-sn-glycerol 3-phosphate O-acyltransferase (n-C14:1) (__Ecoli_panGEMs__AGPAT141)
   1-tetradec-7-enoyl-sn-glycerol 3-phosphate + Cis-tetradec-7-enoyl-[acyl-carrier protein] (n-C14:1) => Acyl carrier protein + 1,2-ditetradec-7-enoyl-sn-glycerol 3-phosphate  (cytosol)
   Genes: NAKBLPNE_02013

75. Acyl-[acyl-carrier-protein] synthetase  (n-C18:0) (__Ecoli_panGEMs__AACPS6)
   Acyl carrier protein + ATP(4-) + octadecanoate => adenosine 5'-monophosphate(2-) + Octadecanoyl-ACP (n-C18:0ACP) + diphosphate(3-)  (cytosol)
   Genes: NAKBLPNE_03206 and NAKBLPNE_02275

76. Glycerol-3-phosphate acyltransferase (C18:0) (__Ecoli_panGEMs__G3PAT180)
   sn-glycerol 3-phosphate(2-) + Octadecanoyl-ACP (n-C18:0ACP) => 1-stearoyl-sn-glycero-3-phosphate(2-) + Acyl carrier protein  (cytosol)
   Genes: NAKBLPNE_03206 and NAKBLPNE_00804

77. 1-octadecanoyl-sn-glycerol 3-phosphate O-acyltransferase (n-C18:0) (__Ecoli_panGEMs__AGPAT180)
   1-stearoyl-sn-glycero-3-phosphate(2-) + Octadecanoyl-ACP (n-C18:0ACP) => Acyl carrier protein + 1,2-dioctadecanoyl-sn-glycerol 3-phosphate  (cytosol)
   Genes: NAKBLPNE_02013

78. Acyl-[acyl-carrier-protein] synthetase  (n-C12:0) (__Ecoli_panGEMs__AACPS7)
   Acyl carrier protein + ATP(4-) + dodecanoate => adenosine 5'-monophosphate(2-) + Dodecanoyl-ACP (n-C12:0ACP) + diphosphate(3-)  (cytosol)
   Genes: NAKBLPNE_03206 and NAKBLPNE_02275

79. 1-tetradecanoyl-sn-glycerol 3-phosphate O-acyltransferase (n-C12:0) (__Ecoli_panGEMs__AGPAT120)
   1-lauroyl-sn-glycerol 3-phosphate(2-) + Dodecanoyl-ACP (n-C12:0ACP) => Acyl carrier protein + 1,2-didodecanoyl-sn-glycerol 3-phosphate  (cytosol)
   Genes: NAKBLPNE_02013

80. Phosphatidate phosphatase (n-C12:0) (__Ecoli_panGEMs__PAPA120)
   H2O + 1,2-didodecanoyl-sn-glycerol 3-phosphate => 1,2-dilauroyl-sn-glycerol + phosphate  (cytosol)
   Genes: NAKBLPNE_03559

81. Diacylglycerol kinase (n-C12:0) (__Ecoli_panGEMs__DAGK120)
   1,2-dilauroyl-sn-glycerol + ATP(4-) => ADP(3-) + hydron + 1,2-didodecanoyl-sn-glycerol 3-phosphate  (cytosol)
   Genes: NAKBLPNE_00803

82. CDP-diacylglycerol synthetase (n-C12:0) (__Ecoli_panGEMs__DASYN120)
   CTP(4-) + hydron + 1,2-didodecanoyl-sn-glycerol 3-phosphate => CDP-1,2-didodecanoylglycerol + diphosphate(3-)  (cytosol)
   Genes: NAKBLPNE_03649

83. Phosphatidylglycerol synthase (n-C12:0) (__Ecoli_panGEMs__PGSA120)
   CDP-1,2-didodecanoylglycerol + sn-glycerol 3-phosphate(2-) => cytidine 5'-monophosphate(2-) + hydron + Phosphatidylglycerophosphate (didodecanoyl, n-C12:0)  (cytosol)
   Genes: NAKBLPNE_04365

84. Phosphatidylglycerol phosphate phosphatase (n-C14:0) (__Ecoli_panGEMs__PGPP120)
   H2O + Phosphatidylglycerophosphate (didodecanoyl, n-C12:0) => Phosphatidylglycerol (didodecanoyl, n-C12:0) + phosphate  (cytosol)
   Genes: NAKBLPNE_05255 or NAKBLPNE_03559

85. Lysophospholipase L2 (acyltransferase, 2-acyl-glycerophosphoglycerol, n-C12:0) (__Ecoli_panGEMs__LPLIPAL2ATG120)
   2-Acyl-sn-glycero-3-phosphoglycerol (n-C12:0) + Phosphatidylglycerol (didodecanoyl, n-C12:0) => Acyl phosphatidylglycerol (n-C12:0) + sn-glycero-3-phosphoglycerol(1-)  (cytosol)
   Genes: NAKBLPNE_01104

86. Lysophospholipase L2 (acyltransferase, 2-acyl-glycerophosphoethanolamine, n-C12:0) (__Ecoli_panGEMs__LPLIPAL2ATE120)
   2-Acyl-sn-glycero-3-phosphoethanolamine (n-C12:0) + Phosphatidylglycerol (didodecanoyl, n-C12:0) => Acyl phosphatidylglycerol (n-C12:0) + glycerophosphatidylethanolamine  (cytosol)
   Genes: NAKBLPNE_01104

87. FAD reductase (__Ecoli_panGEMs__FADRx)
   FAD + hydron + NADH(2-) => FADH2(2-) + NAD(1-)  (cytosol)
   Genes: NAKBLPNE_01074

88. Fe(III) reduction (__Ecoli_panGEMs__FE3Ri)
   FADH2(2-) + 2 iron(3+) => FAD + 2 iron(2+) + 2 hydron  (cytosol)
   Genes: NAKBLPNE_01074

89. Sirohydrochlorin ferrochelatase (__Ecoli_panGEMs__SHCHF)
   iron(2+) + Sirohydrochlorin => 3 hydron + siroheme(8-)  (cytosol)
   Genes: NAKBLPNE_01669

90. FMN reductase (__Ecoli_panGEMs__FMNRx2)
   FMN + hydron + NADPH(4-) => FMNH2(2-) + NADP(3-)  (cytosol)
   Genes: NAKBLPNE_01074 or NAKBLPNE_03063 or (NAKBLPNE_02360 and NAKBLPNE_02361)

91. FMNH2-dependent monooxygenase (__Ecoli_panGEMs__FDMO)
   FMNH2(2-) + isethionate + dioxygen => FMN + (Z)-1,2-ethenediol + H2O + hydron + sulfite  (cytosol)
   Genes: NAKBLPNE_03061

92. Acid phosphatase (FMN) (__Ecoli_panGEMs__ACP1_FMN)
   FMN + H2O => phosphate + riboflavin  (cytosol)
   Genes: NAKBLPNE_01119 or NAKBLPNE_05224 or NAKBLPNE_04783

93. Riboflavin kinase (__Ecoli_panGEMs__RBFK)
   ATP(4-) + riboflavin => ADP(3-) + FMN + hydron  (cytosol)
   Genes: NAKBLPNE_00365

94. FMN reductase (__Ecoli_panGEMs__FMNRx)
   FMN + hydron + NADH(2-) => FMNH2(2-) + NAD(1-)  (cytosol)
   Genes: NAKBLPNE_03063 or NAKBLPNE_01074

95. FMNH2-dependent monooxygenase (ethanesulfonate) (__Ecoli_panGEMs__FDMO3)
   ethanesulfonate + FMNH2(2-) + dioxygen => acetaldehyde + FMN + H2O + hydron + sulfite  (cytosol)
   Genes: NAKBLPNE_03061

96. 5,10-methylenetetrahydrofolate reductase (NADH) (__Ecoli_panGEMs__MTHFR2)
   2 hydron + (6R)-5,10-methylenetetrahydrofolate(2-) + NADH(2-) => 5-Methyltetrahydrofolate + NAD(1-)  (cytosol)
   Genes: NAKBLPNE_00940

97. Methionine synthase (__Ecoli_panGEMs__METS)
   5-Methyltetrahydrofolate + L-homocysteine zwitterion => hydron + L-methionine + (6S)-5,6,7,8-tetrahydrofolate(2-)  (cytosol)
   Genes: NAKBLPNE_00860 or NAKBLPNE_01100

98. Beta-ketoacyl-ACP synthase (2) (__Ecoli_panGEMs__KAS15)
   acetyl-CoA(4-) + hydron + Malonyl-[acyl-carrier protein] => Acetoacetyl-ACP + CO2 + coenzyme A(4-)  (cytosol)
   Genes: NAKBLPNE_03203

99. 3-oxoacyl-[acyl-carrier-protein] reductase (n-C4:0) (__Ecoli_panGEMs__3OAR40)
   Acetoacetyl-ACP + hydron + NADPH(4-) <=> (3R)-3-Hydroxyacyl-[acyl-carrier protein] + NADP(3-)  (cytosol)
   Genes: NAKBLPNE_03205

100. 3-hydroxyacyl-[acyl-carrier-protein] dehydratase (n-C4:0) (__Ecoli_panGEMs__3HAD40)
   (3R)-3-Hydroxyacyl-[acyl-carrier protein] => But-2-enoyl-[acyl-carrier protein] + H2O  (cytosol)
   Genes: NAKBLPNE_03080 or NAKBLPNE_00206

101. Enoyl-[acyl-carrier-protein] reductase (NADPH) (n-C4:0) (__Ecoli_panGEMs__EAR40y)
   But-2-enoyl-[acyl-carrier protein] + hydron + NADPH(4-) => Butyryl-ACP (n-C4:0ACP) + NADP(3-)  (cytosol)
   Genes: NAKBLPNE_03570

102. 3-oxoacyl-[acyl-carrier-protein] synthase (n-C6:0) (__Ecoli_panGEMs__3OAS60)
   Butyryl-ACP (n-C4:0ACP) + hydron + Malonyl-[acyl-carrier protein] => 3-Oxohexanoyl-[acyl-carrier protein] + Acyl carrier protein + CO2  (cytosol)
   Genes: NAKBLPNE_03207 or NAKBLPNE_02804

103. 3-oxoacyl-[acyl-carrier-protein] reductase (n-C6:0) (__Ecoli_panGEMs__3OAR60)
   3-Oxohexanoyl-[acyl-carrier protein] + hydron + NADPH(4-) <=> (R)-3-Hydroxyhexanoyl-[acyl-carrier protein] + NADP(3-)  (cytosol)
   Genes: NAKBLPNE_03205

104. 3-hydroxyacyl-[acyl-carrier-protein] dehydratase (n-C6:0) (__Ecoli_panGEMs__3HAD60)
   (R)-3-Hydroxyhexanoyl-[acyl-carrier protein] => H2O + Trans-Hex-2-enoyl-[acyl-carrier protein]  (cytosol)
   Genes: NAKBLPNE_03080 or NAKBLPNE_00206

105. Enoyl-[acyl-carrier-protein] reductase (NADPH) (n-C6:0) (__Ecoli_panGEMs__EAR60y)
   hydron + NADPH(4-) + Trans-Hex-2-enoyl-[acyl-carrier protein] => Hexanoyl-ACP (n-C6:0ACP) + NADP(3-)  (cytosol)
   Genes: NAKBLPNE_03570

106. 3-oxoacyl-[acyl-carrier-protein] synthase (n-C8:0) (__Ecoli_panGEMs__3OAS80)
   hydron + Hexanoyl-ACP (n-C6:0ACP) + Malonyl-[acyl-carrier protein] => 3-Oxooctanoyl-[acyl-carrier protein] + Acyl carrier protein + CO2  (cytosol)
   Genes: NAKBLPNE_02804 or NAKBLPNE_03207

107. 3-oxoacyl-[acyl-carrier-protein] reductase (n-C8:0) (__Ecoli_panGEMs__3OAR80)
   3-Oxooctanoyl-[acyl-carrier protein] + hydron + NADPH(4-) <=> (R)-3-Hydroxyoctanoyl-[acyl-carrier protein] + NADP(3-)  (cytosol)
   Genes: NAKBLPNE_03205

108. 3-hydroxyacyl-[acyl-carrier-protein] dehydratase (n-C8:0) (__Ecoli_panGEMs__3HAD80)
   (R)-3-Hydroxyoctanoyl-[acyl-carrier protein] => H2O + Trans-Oct-2-enoyl-[acyl-carrier protein]  (cytosol)
   Genes: NAKBLPNE_03080 or NAKBLPNE_00206

109. Enoyl-[acyl-carrier-protein] reductase (NADPH) (n-C8:0) (__Ecoli_panGEMs__EAR80y)
   hydron + NADPH(4-) + Trans-Oct-2-enoyl-[acyl-carrier protein] => NADP(3-) + Octanoyl-ACP (n-C8:0ACP)  (cytosol)
   Genes: NAKBLPNE_03570

110. Fatty-acyl-ACP hydrolase (__Ecoli_panGEMs__FA80ACPHi)
   H2O + Octanoyl-ACP (n-C8:0ACP) => Acyl carrier protein + hydron + octanoate  (cytosol)
   Genes: NAKBLPNE_00018

111. CDP-diacylglycerol synthetase (n-C16:1) (__Ecoli_panGEMs__DASYN161)
   CTP(4-) + hydron + 1,2-dihexadec-9-enoyl-sn-glycerol 3-phosphate => CDP-1,2-dihexadec-9-enoylglycerol + diphosphate(3-)  (cytosol)
   Genes: NAKBLPNE_00211

112. CDP-Diacylglycerol pyrophostatase (n-C16:1) (__Ecoli_panGEMs__CDAPPA161)
   CDP-1,2-dihexadec-9-enoylglycerol + H2O => cytidine 5'-monophosphate(2-) + 2 hydron + 1,2-dihexadec-9-enoyl-sn-glycerol 3-phosphate  (cytosol)
   Genes: NAKBLPNE_00970

113. Phosphatidate phosphatase (n-C16:1) (__Ecoli_panGEMs__PAPA161)
   H2O + 1,2-dihexadec-9-enoyl-sn-glycerol 3-phosphate => 1,2-di-palmitoleoyl-2-sn-glycerol + phosphate  (cytosol)
   Genes: NAKBLPNE_03559

114. Diacylglycerol kinase (n-C16:1) (__Ecoli_panGEMs__DAGK161)
   1,2-di-palmitoleoyl-2-sn-glycerol + ATP(4-) => ADP(3-) + hydron + 1,2-dihexadec-9-enoyl-sn-glycerol 3-phosphate  (cytosol)
   Genes: NAKBLPNE_00803

115. Ribonucleoside-diphosphate reductase (ADP) (glutaredoxin) (__Ecoli_panGEMs__RNDR1b)
   ADP(3-) + Glutaredoxin (reduced) => dADP(3-) + Glutaredoxin (oxidized) + H2O  (cytosol)
   Genes: (NAKBLPNE_02446 and NAKBLPNE_02445 and NAKBLPNE_03175) or (NAKBLPNE_02446 and NAKBLPNE_02445 and NAKBLPNE_01400) or (NAKBLPNE_04778 and NAKBLPNE_02446 and NAKBLPNE_02445) or (NAKBLPNE_02446 and NAKBLPNE_02445 and NAKBLPNE_03991)